FNEF8-bin_25_2_model_KBase_model (celawson87/reverseEcology): One carbon pool by folate
Organism: an organism or community that the file does not name
10 reactions and 8 genes.
The model file names no subsystems; reactions are grouped by the subsystem or pathway that their identifiers have in BiGG, VMH, KEGG or MetaCyc, so a group may be only a fragment of its pathway.

1. 5-methyltetrahydrofolate:NADP+ oxidoreductase, EC 1.5.1.20
   NADP + 5-Methyltetrahydrofolate <=> NADPH + H+ + 5-10-Methylenetetrahydrofolate  (cytosol_0)
   Genes: FNEF8-bin_25_2.CDS.5546

2. 5,10-methylenetetrahydrofolate:NADP+ oxidoreductase, EC 1.5.1.5
   NADP + 5-10-Methylenetetrahydrofolate <=> NADPH + 5-10-Methenyltetrahydrofolate  (cytosol_0)
   Genes: (FNEF8-bin_25_2.CDS.7654) and (FNEF8-bin_25_2.CDS.7654)

3. 5,10-Methenyltetrahydrofolate 5-hydrolase(decyclizing), EC 3.5.4.9
   H2O + 5-10-Methenyltetrahydrofolate <=> H+ + 10-Formyltetrahydrofolate  (cytosol_0)
   Genes: (FNEF8-bin_25_2.CDS.7654) and (FNEF8-bin_25_2.CDS.7654)

4. rxn03005, EC 2.1.2.2
   2 H+ + Tetrahydrofolate + N-Formyl-GAR <=> H2O + 5-10-Methenyltetrahydrofolate + GAR  (cytosol_0)
   Genes: FNEF8-bin_25_2.CDS.8768

5. S Aminomethyldihydrolipoylprotein 6S tetrahydrofolate aminomethyltransferase ammonia forming, EC 2.1.2.10
   H2O + 5-10-Methenyltetrahydrofolate <=> H+ + 5-Formyltetrahydrofolate  (cytosol_0)
   Genes: FNEF8-bin_25_2.CDS.8768

6. 5-Formyltetrahydrofolate:L-glutamate N-formiminotransferase, EC 2.1.2.5
   L-Glutamate + 5-Formyltetrahydrofolate <=> H+ + Tetrahydrofolate + N-Formyl-L-glutamate  (cytosol_0)
   Genes: FNEF8-bin_25_2.CDS.1814

7. 5,6,7,8-Tetrahydrofolate:NADP+ oxidoreductase, EC 1.5.1.3
   NADP + Tetrahydrofolate <=> NADPH + H+ + Dihydrofolate  (cytosol_0)
   Genes: FNEF8-bin_25_2.CDS.6792 or FNEF8-bin_25_2.CDS.6599 or FNEF8-bin_25_2.CDS.7031

8. Dihydrofolate:NADP+ oxidoreductase, EC 1.5.1.3
   NADP + Dihydrofolate <=> NADPH + H+ + Folate  (cytosol_0)
   Genes: FNEF8-bin_25_2.CDS.7031 or FNEF8-bin_25_2.CDS.6599 or FNEF8-bin_25_2.CDS.6792

9. 5-Formyltetrahydrofolate cyclo-ligase (ADP-forming), EC 6.3.3.2
   ATP + 5-Formyltetrahydrofolate => ADP + Phosphate + 5-10-Methenyltetrahydrofolate  (cytosol_0)
   Genes: FNEF8-bin_25_2.CDS.6625

10. 5-methyltetrahydrofolate:NAD+ oxidoreductase, EC 1.5.1.20
   NAD + 5-Methyltetrahydrofolate <=> NADH + H+ + 5-10-Methylenetetrahydrofolate  (cytosol_0)
   Genes: FNEF8-bin_25_2.CDS.5546

Genes: FNEF8-bin_25_2.CDS.5546, FNEF8-bin_25_2.CDS.7654, FNEF8-bin_25_2.CDS.1814, FNEF8-bin_25_2.CDS.6625, FNEF8-bin_25_2.CDS.8768, FNEF8-bin_25_2.CDS.7031, FNEF8-bin_25_2.CDS.6599, FNEF8-bin_25_2.CDS.6792